One subsystem of Path2Models BMID000000140831, a genome-scale metabolic model of Gardnerella vaginalis (strain 409-05): 3 reactions and 2 genes.
The model assigns no subsystems; reactions are grouped by the KEGG pathway of their KEGG reaction, so a group may be only a fragment of its pathway. Arrows are two-way because the pipeline did not curate directions.

reaction | equation | compartment | EC | gene rule | PMID
acyl-CoA:1-acyl-sn-glycerol-3-phosphate 2-O-acyltransferase | a 1,2-diacylglycerol-3-phosphate + CoA <=> 1-acyl-sn-glycerol 3-phosphate + acyl-CoA | intracellular | 2.3.1.51 | HMPREF0424_0688 | -
triacylglycerol acylhydrolase | H2O + a triacylglycerol <=> H(+) + 1,2-diacyl-sn-glycerol + fatty acid anion | intracellular | 3.1.1.3, 3.1.1.34, 3.1.1.79 | MetaCyc_GJPT_4_MONOMER | -
1-acylglycerol acylhydrolase | H2O + a monoacylglycerol <=> H(+) + fatty acid anion + alditol | intracellular | 3.1.1.23, 3.1.1.79 | - | -

Genes: HMPREF0424_0688, MetaCyc_GJPT_4_MONOMER

Subsystem: Glycerolipid metabolism